FNED7-bin-3 (celawson87/reverseEcology): Phenylalanine, tyrosine and tryptophan biosynthesis
Organism: an organism or community that the file does not name
17 reactions and 19 genes.
The model file names no subsystems; reactions are grouped by the subsystem or pathway that their identifiers have in BiGG, VMH, KEGG or MetaCyc, so a group may be only a fragment of its pathway.

1. L arogenate NADP oxidoreductase (rxn00526_c), EC 1.3.1.78, 1.3.1.79
   NADP + Pretyrosine => NADPH + CO2 + L-Tyrosine  (cytosol)
   Genes: FNED7-bin-3_CDS_4013

2. ATP:shikimate 3-phosphotransferase (rxn01739_c), EC 2.7.1.71
   ATP + Shikimate <=> ADP + H+ + 3-phosphoshikimate  (cytosol)
   Genes: FNED7-bin-3_CDS_4675

3. Phosphoenolpyruvate 3 phosphoshikimate 5 O 1 carboxyvinyl transferase (rxn02476_c), EC 2.5.1.19
   Phosphoenolpyruvate + 3-phosphoshikimate <=> Phosphate + 5-O--1-Carboxyvinyl-3-phosphoshikimate  (cytosol)
   Genes: FNED7-bin-3_CDS_4989

4. 5 O 1 Carboxyvinyl 3 phosphoshikimate phosphate lyase chorismate forming (rxn01255_c), EC 4.2.3.5
   5-O--1-Carboxyvinyl-3-phosphoshikimate => Phosphate + Chorismate  (cytosol)
   Genes: FNED7-bin-3_CDS_4676

5. Chorismate pyruvate-lyase (amino-accepting) (rxn00727_c), EC 4.1.3.27
   L-Glutamine + Chorismate => Pyruvate + L-Glutamate + H+ + Anthranilate  (cytosol)
   Genes: (FNED7-bin-3_CDS_3100 and FNED7-bin-3_CDS_4644) or FNED7-bin-3_CDS_3847

6. N 5 Phospho D ribosylanthranilate pyrophosphate phosphoribosyl transferase (rxn00791_c), EC 2.4.2.18
   Anthranilate + PRPP => PPi + H+ + N-5-phosphoribosyl-anthranilate  (cytosol)
   Genes: FNED7-bin-3_CDS_4629

7. chorismate pyruvate lyase amino accepting anthranilate forming (rxn00726_c), EC 4.1.3.27
   NH3 + Chorismate => H2O + Pyruvate + H+ + Anthranilate  (cytosol)
   Genes: (FNED7-bin-3_CDS_4644 and FNED7-bin-3_CDS_3100) or FNED7-bin-3_CDS_3847

8. Shikimate NADP 3 oxidoreductase (rxn01740_c), EC 1.1.1.25, 1.1.1.282
   NADP + Shikimate <=> NADPH + H+ + 3-Dehydroshikimate  (cytosol)
   Genes: FNED7-bin-3_CDS_3120 or FNED7-bin-3_CDS_4677

9. L arogenate 2 oxoglutarate aminotransferase (rxn01270_c), EC 2.6.1.57, 2.6.1.78
   Oxaloacetate + Pretyrosine <=> L-Aspartate + Prephenate  (cytosol)
   Genes: FNED7-bin-3_CDS_3058

10. prephenate hydro lyase decarboxylating phenylpyruvate forming (rxn01000_c), EC 4.2.1.51, 4.2.1.91
   H+ + Prephenate => H2O + CO2 + Phenylpyruvate  (cytosol)
   Genes: FNED7-bin-3_CDS_3233

11. Phosphoenolpyruvate D erythrose 4 phosphate C 1 carboxyvinyltransferase phosphate hydrolysing 2 carboxy 2 oxoethyl forming (rxn01332_c), EC 2.5.1.54, 4.1.2.15
   H2O + Phosphoenolpyruvate + D-Erythrose4-phosphate => Phosphate + DAHP  (cytosol)
   Genes: FNED7-bin-3_CDS_2772

12. 2 Dehydro 3 deoxy D arabino heptonate 7 phosphate phosphate lyase cyclyzing (rxn02212_c), EC 4.2.3.4
   DAHP => Phosphate + 5-Dehydroquinate  (cytosol)
   Genes: FNED7-bin-3_CDS_4674

13. 3-Dehydroquinate hydro-lyase (rxn02213_c), EC 4.2.1.10
   5-Dehydroquinate => H2O + 3-Dehydroshikimate  (cytosol)
   Genes: FNED7-bin-3_CDS_4673

14. 1 2 Carboxyphenylamino 1 deoxy D ribulose 5 phosphate carboxy lyasecyclizing (rxn02507_c), EC 4.1.1.48
   H+ + 1-(2-carboxyphenylamino)-1-deoxyribulose 5-phosphate => H2O + CO2 + Indoleglycerol phosphate  (cytosol)
   Genes: FNED7-bin-3_CDS_4641

15. 1S 2R 1 C indol 3 ylglycerol 3 phosphate D glyceraldehyde 3 phosphate lyase (rxn01682_c), EC 4.1.2.8, 4.2.1.20
   Indoleglycerol phosphate <=> Glyceraldehyde3-phosphate + indol  (cytosol)
   Genes: (FNED7-bin-3_CDS_4639 and FNED7-bin-3_CDS_4640) or FNED7-bin-3_CDS_5139

16. L serine hydro lyase adding indole L tryptophan forming (rxn00474_c), EC 4.2.1.122, 4.2.1.20
   L-Serine + indol => H2O + L-Tryptophan  (cytosol)
   Genes: (FNED7-bin-3_CDS_4639 and FNED7-bin-3_CDS_4640) or FNED7-bin-3_CDS_5139

17. L-arogenate:NAD+ oxidoreductase (rxn00525_c), EC 1.3.1.43, 1.3.1.79
   NAD + Pretyrosine => NADH + CO2 + L-Tyrosine  (cytosol)
   Genes: FNED7-bin-3_CDS_4013